A KEGG organism pathway
Organism: Procambarus clarkii (red swamp crayfish) (Eukaryotes > Animals > other Arthropods > Crustaceans) (part 4 of 9)
Genes are placed on KEGG's reference pathway by orthology. The organism may not use every step.

## Reaction sequence 63
(7) (GlcN)1 (Ino(acyl)-P)1 (Man)2 (EtN)1 (P)1 <=> (GlcN)1 (Ino(acyl)-P)1 (Man)3 (EtN)1 (P)1. Dolichyl phosphate D-mannose + G00148 <=> Dolichyl phosphate + G00149 (R05922, EC 2.4.1.-). Catalysed by GPI mannosyltransferase 3: PIG-B (123774739).
(8) (GlcN)1 (Ino(acyl)-P)1 (Man)3 (EtN)1 (P)1 <=> (GlcN)1 (Ino(acyl)-P)1 (Man)3 (EtN)2 (P)2. Phosphatidylethanolamine + G00149 <=> 1,2-Diacyl-sn-glycerol + G13044 (R08107, EC 2.7.-.-). Catalysed by GPI ethanolamine phosphate transferase 2/3 subunit F: PIG-F (123774765).
(9) (GlcN)1 (Ino(acyl)-P)1 (Man)3 (EtN)2 (P)2 <=> (GlcN)1 (Ino(acyl)-P)1 (Man)3 (EtN)3 (P)3. Phosphatidylethanolamine + G13044 <=> 1,2-Diacyl-sn-glycerol + G13152 (R12702, EC 2.7.-.-). Catalysed by GPI ethanolamine phosphate transferase 2/3 subunit F: PIG-F; ethanolamine phosphate transferase 2 subunit G: 123771937.

## Reaction sequence 64 (genes listed for only part of it)
(1) GTP <=> Formamidopyrimidine nucleoside triphosphate. Reaction R00428 (Pu), as in step 1 of reaction sequence 19.
(2) Formamidopyrimidine nucleoside triphosphate <=> 2,5-Diaminopyrimidine nucleoside triphosphate. Reaction R05046 (Pu), as in step 2 of reaction sequence 19.
(3) 2,5-Diaminopyrimidine nucleoside triphosphate <=> 2,5-Diamino-6-(5'-triphosphoryl-3',4'-trihydroxy-2'-oxopentyl)-amino-4-oxopyrimidine. Reaction R05048 (Pu), as in step 3 of reaction sequence 19.
(4) 2,5-Diamino-6-(5'-triphosphoryl-3',4'-trihydroxy-2'-oxopentyl)-amino-4-oxopyrimidine <=> 7,8-Dihydroneopterin 3'-triphosphate. Reaction R04639 (Pu), as in step 4 of reaction sequence 19.
(5) 7,8-Dihydroneopterin 3'-triphosphate <=> Dihydroneopterin phosphate. Reaction R04638. No gene is listed for this step.
(6) Dihydroneopterin phosphate <=> 7,8-Dihydroneopterin. Reaction R04621. No gene is listed for this step.
* Alternative to steps 5-6: 7,8-Dihydroneopterin 3'-triphosphate <=> 7,8-Dihydroneopterin. 7,8-Dihydroneopterin 3'-triphosphate + 3 H2O <=> 7,8-Dihydroneopterin + 3 Orthophosphate (R04620, EC 3.1.3.1). Catalysed by alkaline phosphatase: 123754584, 123755937, 123755938, 123758335, 123760985, 123766200.
(7) 7,8-Dihydroneopterin <=> 6-(Hydroxymethyl)-7,8-dihydropterin. Reaction R03504. No gene is listed for this step.
(8) 6-(Hydroxymethyl)-7,8-dihydropterin <=> 6-Hydroxymethyl-7,8-dihydropterin diphosphate. Reaction R03503. No gene is listed for this step.
(9) From the product of step 7: 6-(Hydroxymethyl)-7,8-dihydropterin <=> Dihydropteroate. Reaction R03066. No gene is listed for this step.
(10) From the product of step 8: 6-Hydroxymethyl-7,8-dihydropterin diphosphate <=> Dihydropteroate. Reaction R03067. No gene is listed for this step.
(11) Dihydropteroate <=> Dihydrofolate. ATP + Dihydropteroate + L-Glutamate <=> ADP + Orthophosphate + Dihydrofolate (R02237, EC 6.3.2.17). Catalysed by folylpolyglutamate synthase: 123769163.
(12) Dihydrofolate <=> Tetrahydrofolate. Tetrahydrofolate + NAD+ <=> Dihydrofolate + NADH + H+ (R00936, EC 1.5.1.3). Catalysed by dihydrofolate reductase: Dhfr (123775369). Alternatively: Tetrahydrofolate + NADP+ <=> Dihydrofolate + NADPH + H+ (R00939, EC 1.5.1.3). Catalysed by dihydrofolate reductase: Dhfr.

## Reaction sequence 65
(1) ADP <=> dADP. dADP + Thioredoxin disulfide + H2O <=> Thioredoxin + ADP (R02017, EC 1.17.4.1). Catalysed by ribonucleoside-diphosphate reductase subunit M1: 123745558.
(2) dADP <=> dATP. ATP + dADP <=> ADP + dATP (R01137, EC 2.7.4.6). Catalysed by nucleoside-diphosphate kinase: awd, nmdyn-D7, 123767123.
(3) New starting compound: GDP <=> dGDP. dGDP + Thioredoxin disulfide + H2O <=> GDP + Thioredoxin (R02019, EC 1.17.4.1). Catalysed by ribonucleoside-diphosphate reductase subunit M1: 123745558.
(4) dGDP <=> dGTP. ATP + dGDP <=> ADP + dGTP (R01857, EC 2.7.4.6). Catalysed by nucleoside-diphosphate kinase: awd, nmdyn-D7, 123767123.
(5) New starting compound: CDP <=> dCDP. dCDP + Thioredoxin disulfide + H2O <=> Thioredoxin + CDP (R02024, EC 1.17.4.1). Catalysed by ribonucleoside-diphosphate reductase subunit M1: 123745558.
(6) dCDP <=> dCTP. ATP + dCDP <=> ADP + dCTP (R02326, EC 2.7.4.6). Catalysed by nucleoside-diphosphate kinase: awd, nmdyn-D7, 123767123.
(7) New starting compound: UDP <=> dUDP. Reaction R02018 (123745558), as in step 1 of reaction sequence 28.
(8) dUDP <=> dUTP. Reaction R02331 (awd, nmdyn-D7, 123767123), as in step 2 of reaction sequence 28.

## Reaction sequence 66 (genes listed for only part of it)
(1) Dolichyl phosphate D-mannose + [Protein]-L-serine <=> (Man)1 (Ser/Thr)1. Dolichyl phosphate D-mannose + [Protein]-L-serine <=> Dolichyl phosphate + G13027 (R07620, EC 2.4.1.109). Catalysed by dolichyl-phosphate-mannose-protein mannosyltransferase: tw (123757185).
(2) (Man)1 (Ser/Thr)1 <=> (GlcNAc)1 (Man)1 (Ser/Thr)1. Reaction R11407. No gene is listed for this step.
(3) (GlcNAc)1 (Man)1 (Ser/Thr)1 <=> O-mannose core M3. G13087 + UDP-N-acetyl-D-galactosamine <=> O-mannose core M3 + UDP (R12292, EC 2.4.1.313). Catalysed by beta-1,3-N-acetylgalactosaminyltransferase 2: 123759295.
(4) O-mannose core M3 <=> Phospho-core M3. Reaction R12293. No gene is listed for this step.
(5) New starting compound: CTP + D-Ribitol 5-phosphate <=> CDP-ribitol. CTP + D-Ribitol 5-phosphate <=> Diphosphate + CDP-ribitol (R02921, EC 2.7.7.40). Catalysed by D-ribitol-5-phosphate cytidylyltransferase: 123750314.
(6) CDP-ribitol + Phospho-core M3 <=> (GalNAc)1 (GlcNAc)1 (Man)1 (Rib-ol)1 (P)2 (Ser/Thr)1. Phospho-core M3 + CDP-ribitol <=> G13093 + CMP (R12294, EC 2.7.8.-). Catalysed by fukutin: 123774033.
(7) (GalNAc)1 (GlcNAc)1 (Man)1 (Rib-ol)1 (P)2 (Ser/Thr)1 <=> (GalNAc)1 (GlcNAc)1 (Man)1 (Rib-ol)2 (P)3 (Ser/Thr)1. G13093 + CDP-ribitol <=> G13094 + CMP (R12295, EC 2.7.8.-). Catalysed by fukutin-related protein: 123771503.
(8) (GalNAc)1 (GlcNAc)1 (Man)1 (Rib-ol)2 (P)3 (Ser/Thr)1 <=> (GalNAc)1 (GlcNAc)1 (Man)1 (Rib-ol)2 (Xyl)1 (P)3 (Ser/Thr)1. UDP-D-xylose + G13094 <=> UDP + G13095 (R12244, EC 2.4.2.61). Catalysed by alpha-dystroglycan beta1,4-xylosyltransferase: 123762342.
(9) (GalNAc)1 (GlcNAc)1 (Man)1 (Rib-ol)2 (Xyl)1 (P)3 (Ser/Thr)1 <=> (GalNAc)1 (GlcA)1 (GlcNAc)1 (Man)1 (Rib-ol)2 (Xyl)1 (P)3 (Ser/Thr)1. Reaction R12296. No gene is listed for this step.
(10) (GalNAc)1 (GlcA)1 (GlcNAc)1 (Man)1 (Rib-ol)2 (Xyl)1 (P)3 (Ser/Thr)1 <=> (GalNAc)1 (GlcA)1 (GlcNAc)1 (Man)1 (Rib-ol)2 (Xyl)2 (P)3 (Ser/Thr)1. G13096 + UDP-D-xylose <=> G13097 + UDP (R12297, EC 2.4.2.-). Catalysed by glycosyltransferase-like protein LARGE: 123762335.
(11) (GalNAc)1 (GlcA)1 (GlcNAc)1 (Man)1 (Rib-ol)2 (Xyl)2 (P)3 (Ser/Thr)1 <=> (GalNAc)1 (GlcA)2 (GlcNAc)1 (Man)1 (Rib-ol)2 (Xyl)2 (P)3 (Ser/Thr)1. G13097 + UDP-D-glucuronate <=> G13098 + UDP (R12298, EC 2.4.1.-). Catalysed by glycosyltransferase-like protein LARGE: 123762335.

## Reaction sequence 67 (genes listed for only part of it)
(1) L-Methionine <=> S-Adenosyl-L-methionine. Reaction R00177. No gene is listed for this step.
(2) S-Adenosyl-L-methionine <=> S-Adenosylmethioninamine. S-Adenosyl-L-methionine + H+ <=> S-Adenosylmethioninamine + CO2 (R00178, EC 4.1.1.50). Catalysed by S-adenosylmethionine decarboxylase: SamDC (123759600).
(3) S-Adenosylmethioninamine <=> 5'-Methylthioadenosine. Reaction R01920. No gene is listed for this step.
(4) 5'-Methylthioadenosine <=> 5-Methylthio-D-ribose. Reaction R01401. No gene is listed for this step.
(5) 5-Methylthio-D-ribose <=> S-Methyl-5-thio-D-ribose 1-phosphate. Reaction R04143. No gene is listed for this step.
* Alternative to steps 4-5: 5'-Methylthioadenosine <=> S-Methyl-5-thio-D-ribose 1-phosphate. 5'-Methylthioadenosine + Orthophosphate <=> Adenine + S-Methyl-5-thio-D-ribose 1-phosphate (R01402, EC 2.4.2.28). Catalysed by 5'-methylthioadenosine phosphorylase: Mtap (123764723).
(6) S-Methyl-5-thio-D-ribose 1-phosphate <=> S-Methyl-5-thio-D-ribulose 1-phosphate (R04420, EC 5.3.1.23). Catalysed by methylthioribose-1-phosphate isomerase: 123770548.
(7) S-Methyl-5-thio-D-ribulose 1-phosphate <=> 2,3-Diketo-5-methylthiopentyl-1-phosphate. S-Methyl-5-thio-D-ribulose 1-phosphate <=> 2,3-Diketo-5-methylthiopentyl-1-phosphate + H2O (R07392, EC 4.2.1.109). Catalysed by methylthioribulose-1-phosphate dehydratase: 123774034.
(8) 2,3-Diketo-5-methylthiopentyl-1-phosphate <=> 2-Hydroxy-3-keto-5-methylthiopentenyl-1-phosphate. Reaction R07393. No gene is listed for this step.
(9) 2-Hydroxy-3-keto-5-methylthiopentenyl-1-phosphate <=> 1,2-Dihydroxy-5-(methylthio)pent-1-en-3-one. Reaction R07394. No gene is listed for this step.
* Alternative to steps 8-9: 2,3-Diketo-5-methylthiopentyl-1-phosphate <=> 1,2-Dihydroxy-5-(methylthio)pent-1-en-3-one. 2,3-Diketo-5-methylthiopentyl-1-phosphate + H2O <=> 1,2-Dihydroxy-5-(methylthio)pent-1-en-3-one + Orthophosphate (R07395, EC 3.1.3.77). Catalysed by enolase-phosphatase E1: Enoph (123755011).
(10) 1,2-Dihydroxy-5-(methylthio)pent-1-en-3-one <=> 4-Methylthio-2-oxobutanoic acid. 1,2-Dihydroxy-5-(methylthio)pent-1-en-3-one + Oxygen <=> 4-Methylthio-2-oxobutanoic acid + Formate (R07364, EC 1.13.11.54). Catalysed by 1,2-dihydroxy-3-keto-5-methylthiopentene dioxygenase: Adi1 (123764775).
(11) 4-Methylthio-2-oxobutanoic acid <=> L-Methionine. 4-Methylthio-2-oxobutanoic acid + L-Glutamate <=> L-Methionine + 2-Oxoglutarate (R07396, EC 2.6.1.5). Catalysed by tyrosine aminotransferase: 123745669.

## Reaction sequence 68 (genes listed for only part of it)
(1) D-Ribulose 1,5-bisphosphate <=> 2-Phosphoglycolate + 3-Phospho-D-glycerate. Reaction R03140. No gene is listed for this step.
(2) 2-Phosphoglycolate <=> Glycolate. 2-Phosphoglycolate + H2O <=> Glycolate + Orthophosphate (R01334, EC 3.1.3.18). Catalysed by phosphoglycolate phosphatase: 123770012, 123770726.
(3) Glycolate + Oxygen <=> Glyoxylate + Hydrogen peroxide (R00475, EC 1.1.3.15). Catalysed by (S)-2-hydroxy-acid oxidase: Hao (123774807).
(4) Hydrogen peroxide => Oxygen. 2 Hydrogen peroxide <=> Oxygen + 2 H2O (R00009, EC 1.11.1.6). Catalysed by catalase: Cat (123746046).
(5) From the product of step 3: Glyoxylate + L-Glutamate <=> 2-Oxoglutarate + Glycine. Glycine + 2-Oxoglutarate <=> Glyoxylate + L-Glutamate (R00372, EC 2.6.1.44). Catalysed by alanine-glyoxylate transaminase / (R)-3-amino-2-methylpropionate-pyruvate transaminase: 123769161; alanine-glyoxylate transaminase / serine-glyoxylate transaminase / serine-pyruvate transaminase: Agxt (123753964).
* Alternative to step 5: Glyoxylate <=> Glycine. L-Alanine + Glyoxylate <=> Pyruvate + Glycine (R00369, EC 2.6.1.44). Catalysed by alanine-glyoxylate transaminase / (R)-3-amino-2-methylpropionate-pyruvate transaminase: 123769161; alanine-glyoxylate transaminase / serine-glyoxylate transaminase / serine-pyruvate transaminase: Agxt.
(6) Glycine <=> L-Serine. Reaction R00945 (Shmt, 123775367), as in step 1 of reaction sequence 22.
(7) L-Serine + Glyoxylate <=> Hydroxypyruvate + Glycine (R00588, EC 2.6.1.45). Catalysed by alanine-glyoxylate transaminase / serine-glyoxylate transaminase / serine-pyruvate transaminase: Agxt.
(8) Hydroxypyruvate <=> D-Glycerate. Reaction R01388 or R01392. No gene is listed for this step.
(9) D-Glycerate <=> 3-Phospho-D-glycerate. Reaction R01514. No gene is listed for this step.
(10) From the product of step 7: Glycine <=> Ammonia. Reaction R01221 (123771017, 123755148, 123767349, ppl), as in step 4 of reaction sequence 34.

## Reaction sequence 69 (genes listed for only part of it)
(1) Heparan sulfate <=> (GlcA)2 (GlcN)1 (GlcNAc)1 (LIdoA)1 (S)4. Reaction R07811. No gene is listed for this step.
(2) (GlcA)2 (GlcN)1 (GlcNAc)1 (LIdoA)1 (S)4 <=> (GlcA)2 (GlcN)1 (GlcNAc)1 (LIdoA)1 (S)3. G13034 + H2O <=> G13035 + Sulfate (R07812, EC 3.1.6.13). Catalysed by iduronate 2-sulfatase: Ids (123772446).
(3) (GlcA)2 (GlcN)1 (GlcNAc)1 (LIdoA)1 (S)3 <=> (GlcA)2 (GlcN)1 (GlcNAc)1 (S)3. G13035 + H2O <=> G13036 + L-Iduronic acid (R07813, EC 3.2.1.76). Catalysed by L-iduronidase: 123750857.
(4) (GlcA)2 (GlcN)1 (GlcNAc)1 (S)3 <=> (GlcA)2 (GlcN)1 (GlcNAc)1 (S)2. G13036 + H2O <=> G13037 + Sulfate (R07814, EC 3.10.1.1). Catalysed by N-sulfoglucosamine sulfohydrolase: Sgsh (123754274).
(5) (GlcA)2 (GlcN)1 (GlcNAc)1 (S)2 <=> (GlcA)2 (GlcNAc)2 (S)2. Acetyl-CoA + G13037 <=> CoA + G13038 (R07815, EC 2.3.1.78). Catalysed by heparan-alpha-glucosaminide N-acetyltransferase: Hgsnat (123754446), 123758635.
(6) (GlcA)2 (GlcNAc)2 (S)2 <=> (GlcA)2 (GlcNAc)1 (S)2. G13038 + H2O <=> G13039 + N-Acetyl-D-glucosamine (R07816, EC 3.2.1.50). Catalysed by alpha-N-acetylglucosaminidase: Naglu (123773197).
(7) (GlcA)2 (GlcNAc)1 (S)2 <=> (GlcA)2 (GlcNAc)1 (S)1. Reaction R07817. No gene is listed for this step.
(8) (GlcA)2 (GlcNAc)1 (S)1 <=> (GlcA)1 (GlcNAc)1 (S)1. G13040 + H2O <=> G09660 + D-Glucuronate (R07818, EC 3.2.1.31). Catalysed by beta-glucuronidase: 123770071.
(9) (GlcA)1 (GlcNAc)1 (S)1 <=> (GlcA)1 (GlcNAc)1. G09660 + H2O <=> G02632 + Sulfate (R07819, EC 3.1.6.14). Catalysed by N-acetylglucosamine-6-sulfatase: 123764430.

## Reaction sequence 70
(1) L-Glutamine <=> Carbamoyl phosphate. 2 ATP + L-Glutamine + HCO3- + H2O <=> 2 ADP + Orthophosphate + L-Glutamate + Carbamoyl phosphate (R00575, EC 6.3.5.5). Catalysed by carbamoyl-phosphate synthase / aspartate carbamoyltransferase / dihydroorotase: r (123768968).
(2) Carbamoyl phosphate <=> N-Carbamoyl-L-aspartate. Carbamoyl phosphate + L-Aspartate <=> Orthophosphate + N-Carbamoyl-L-aspartate (R01397, EC 2.1.3.2). Catalysed by carbamoyl-phosphate synthase / aspartate carbamoyltransferase / dihydroorotase: r.
(3) N-Carbamoyl-L-aspartate <=> (S)-Dihydroorotate. (S)-Dihydroorotate + H2O <=> N-Carbamoyl-L-aspartate (R01993, EC 3.5.2.3). Catalysed by carbamoyl-phosphate synthase / aspartate carbamoyltransferase / dihydroorotase: r.
(4) (S)-Dihydroorotate <=> Orotate. (S)-Dihydroorotate + Quinone <=> Orotate + Hydroquinone (R01868, EC 1.3.5.2). Catalysed by dihydroorotate dehydrogenase: 123764931, Dhod (123765004).
(5) Orotate + 5-Phospho-alpha-D-ribose 1-diphosphate <=> Orotidine 5'-phosphate. Orotidine 5'-phosphate + Diphosphate <=> Orotate + 5-Phospho-alpha-D-ribose 1-diphosphate (R01870, EC 2.4.2.10). Catalysed by uridine monophosphate synthetase: r-l (123767700).
(6) Orotidine 5'-phosphate <=> UMP. Orotidine 5'-phosphate <=> UMP + CO2 (R00965, EC 4.1.1.23). Catalysed by uridine monophosphate synthetase: r-l.

## Reaction sequence 71 (genes listed for only part of it)
(1) Propanoyl-CoA <=> Propenoyl-CoA. Electron-transferring flavoprotein + Propanoyl-CoA <=> Reduced electron-transferring flavoprotein + Propenoyl-CoA (R04432, EC 1.3.8.1). Catalysed by butyryl-CoA dehydrogenase: Arc42. Alternatively: Propanoyl-CoA + Oxygen <=> Propenoyl-CoA + Hydrogen peroxide (R12356, EC 1.3.3.6). Catalysed by acyl-CoA oxidase: 123757282, 123768430, 123769769.
(2) Propenoyl-CoA <=> 3-Hydroxypropionyl-CoA. 3-Hydroxypropionyl-CoA <=> Propenoyl-CoA + H2O (R03045, EC 4.2.1.17). Catalysed by enoyl-CoA hydratase: 123763246, 123767319; enoyl-CoA hydratase / long-chain 3-hydroxyacyl-CoA dehydrogenase: Mtpalpha.
(3) 3-Hydroxypropionyl-CoA <=> 3-Hydroxypropanoate. 3-Hydroxypropanoate + CoA <=> 3-Hydroxypropionyl-CoA + H2O (R03158, EC 3.1.2.4). Catalysed by 3-hydroxyisobutyryl-CoA hydrolase: Hibch (123755815).
(4) 3-Hydroxypropanoate <=> 3-Oxopropanoate. Reaction R01608. No gene is listed for this step.
(5) 3-Oxopropanoate <=> Acetyl-CoA. 3-Oxopropanoate + CoA + NAD+ <=> Acetyl-CoA + CO2 + NADH + H+ (R00705, EC 1.2.1.18, 1.2.1.27). Catalysed by malonate-semialdehyde dehydrogenase (acetylating) / methylmalonate-semialdehyde dehydrogenase: 123755368. Alternatively: 3-Oxopropanoate + CoA + NADP+ <=> Acetyl-CoA + CO2 + NADPH + H+ (R00706, EC 1.2.1.18). Catalysed by malonate-semialdehyde dehydrogenase (acetylating) / methylmalonate-semialdehyde dehydrogenase: 123755368.

## Reaction sequence 72 (genes listed for only part of it)
(1) (25S)-3alpha,7alpha,12alpha-Trihydroxy-5beta-cholestan-26-oyl-CoA <=> (24E)-3alpha,7alpha,12alpha-Trihydroxy-5beta-cholest-24-enoyl-CoA. Reaction R08735. No gene is listed for this step.
(2) (24E)-3alpha,7alpha,12alpha-Trihydroxy-5beta-cholest-24-enoyl-CoA <=> (24R,25R)-3alpha,7alpha,12alpha,24-Tetrahydroxy-5beta-cholestanoyl-CoA. (24R,25R)-3alpha,7alpha,12alpha,24-Tetrahydroxy-5beta-cholestanoyl-CoA <=> (24E)-3alpha,7alpha,12alpha-Trihydroxy-5beta-cholest-24-enoyl-CoA + H2O (R04813, EC 4.2.1.107). Catalysed by (3R)-3-hydroxyacyl-CoA dehydrogenase / 3a,7a,12a-trihydroxy-5b-cholest-24-enoyl-CoA hydratase / enoyl-CoA hydratase 2: Mfe2.
(3) (24R,25R)-3alpha,7alpha,12alpha,24-Tetrahydroxy-5beta-cholestanoyl-CoA <=> 3alpha,7alpha,12alpha-Trihydroxy-5beta-24-oxocholestanoyl-CoA. (24R,25R)-3alpha,7alpha,12alpha,24-Tetrahydroxy-5beta-cholestanoyl-CoA + NAD+ <=> 3alpha,7alpha,12alpha-Trihydroxy-5beta-24-oxocholestanoyl-CoA + NADH + H+ (R04812, EC 1.1.1.-). Catalysed by (3R)-3-hydroxyacyl-CoA dehydrogenase / 3a,7a,12a-trihydroxy-5b-cholest-24-enoyl-CoA hydratase / enoyl-CoA hydratase 2: Mfe2.
(4) 3alpha,7alpha,12alpha-Trihydroxy-5beta-24-oxocholestanoyl-CoA <=> Choloyl-CoA. Propanoyl-CoA + Choloyl-CoA <=> CoA + 3alpha,7alpha,12alpha-Trihydroxy-5beta-24-oxocholestanoyl-CoA (R03719, EC 2.3.1.176). Catalysed by sterol carrier protein 2: 123762972.
(5) New starting compound: (25S)-3alpha,7alpha-Dihydroxy-5beta-cholestanoyl-CoA <=> (24E)-3alpha,7alpha-Dihydroxy-5beta-cholest-24-enoyl-CoA. Reaction R08740. No gene is listed for this step.
(6) (24E)-3alpha,7alpha-Dihydroxy-5beta-cholest-24-enoyl-CoA <=> (24R,25R)-3alpha,7alpha,24-Trihydroxy-5beta-cholestanoyl-CoA. (24E)-3alpha,7alpha-Dihydroxy-5beta-cholest-24-enoyl-CoA + H2O <=> (24R,25R)-3alpha,7alpha,24-Trihydroxy-5beta-cholestanoyl-CoA (R04809, EC 4.2.1.107). Catalysed by (3R)-3-hydroxyacyl-CoA dehydrogenase / 3a,7a,12a-trihydroxy-5b-cholest-24-enoyl-CoA hydratase / enoyl-CoA hydratase 2: Mfe2.
(7) (24R,25R)-3alpha,7alpha,24-Trihydroxy-5beta-cholestanoyl-CoA <=> 3alpha,7alpha-Dihydroxy-5beta-24-oxocholestanoyl-CoA. (24R,25R)-3alpha,7alpha,24-Trihydroxy-5beta-cholestanoyl-CoA + NAD+ <=> 3alpha,7alpha-Dihydroxy-5beta-24-oxocholestanoyl-CoA + NADH + H+ (R04810, EC 1.1.1.-). Catalysed by (3R)-3-hydroxyacyl-CoA dehydrogenase / 3a,7a,12a-trihydroxy-5b-cholest-24-enoyl-CoA hydratase / enoyl-CoA hydratase 2: Mfe2.
(8) 3alpha,7alpha-Dihydroxy-5beta-24-oxocholestanoyl-CoA <=> Chenodeoxycholoyl-CoA. Propanoyl-CoA + Chenodeoxycholoyl-CoA <=> CoA + 3alpha,7alpha-Dihydroxy-5beta-24-oxocholestanoyl-CoA (R04811, EC 2.3.1.176). Catalysed by sterol carrier protein 2: 123762972.

## Reaction sequence 73 (genes listed for only part of it)
(1) L-Glutamyl-tRNA(Glu) <=> (S)-4-Amino-5-oxopentanoate. Reaction R04109. No gene is listed for this step.
(2) (S)-4-Amino-5-oxopentanoate <=> 5-Aminolevulinate. Reaction R02272. No gene is listed for this step.
(3) 5-Aminolevulinate <=> Porphobilinogen. Reaction R00036 (Pbgs), as in step 2 of reaction sequence 11.
(4) Porphobilinogen <=> Hydroxymethylbilane. Reaction R00084 (Hmbs), as in step 3 of reaction sequence 11.
(5) Hydroxymethylbilane <=> Uroporphyrinogen III. Reaction R03165 (123759638), as in step 4 of reaction sequence 11.
(6) Uroporphyrinogen III <=> Coproporphyrinogen III. Reaction R03197 (Urod), as in step 5 of reaction sequence 11.
(7) Coproporphyrinogen III <=> Coproporphyrin III. Coproporphyrinogen III + 3 Oxygen <=> Coproporphyrin III + 3 Hydrogen peroxide (R04178, EC 1.3.3.15). Catalysed by protoporphyrinogen/coproporphyrinogen III oxidase: Ppox.
(8) Coproporphyrin III <=> Fe-coproporphyrin III. Fe-coproporphyrin III + 2 H+ <=> Coproporphyrin III + Fe2+ (R11329, EC 4.99.1.9). Catalysed by protoporphyrin/coproporphyrin ferrochelatase: FeCH.
(9) Fe-coproporphyrin III <=> Heme. Reaction R11522. No gene is listed for this step.

## Reaction sequence 74 (genes listed for only part of it)
(1) (GlcNAc)3 (Man)5 (Asn)1 <=> (GlcNAc)3 (Man)3 (Asn)1. G00013 + 2 H2O <=> G00014 + 2 alpha-D-Mannose (R05984, EC 3.2.1.114). Catalysed by alpha-mannosidase II: 123775118.
(2) (GlcNAc)3 (Man)3 (Asn)1 <=> (GlcNAc)4 (Man)3 (Asn)1. Reaction R05985. No gene is listed for this step.
(3) (GlcNAc)4 (Man)3 (Asn)1 <=> (GlcNAc)5 (Man)3 (Asn)1. UDP-N-acetyl-D-glucosamine + G00015 <=> UDP + G00019 (R05986, EC 2.4.1.144). Catalysed by beta-1,4-mannosyl-glycoprotein beta-1,4-N-acetylglucosaminyltransferase: 123757616.
(4) From the product of step 2: (GlcNAc)4 (Man)3 (Asn)1 <=> (GlcNAc)5 (Man)3 (Asn)1. UDP-N-acetyl-D-glucosamine + G00015 <=> UDP + G00020 (R05987, EC 2.4.1.145). Catalysed by alpha-1,3-mannosylglycoprotein beta-1,4-N-acetylglucosaminyltransferase A/B: Mgat4a (123766587).
(5) (GlcNAc)5 (Man)3 (Asn)1 <=> (GlcNAc)6 (Man)3 (Asn)1. Reaction R05991. No gene is listed for this step.
(6) (GlcNAc)6 (Man)3 (Asn)1 <=> (GlcNAc)7 (Man)3 (Asn)1. UDP-N-acetyl-D-glucosamine + G00021 <=> UDP + G00022 (R05992, EC 2.4.1.201). Catalysed by alpha-1,3-mannosylglycoprotein beta-1,4-N-acetylglucosaminyltransferase C: 123768461.
(7) From the product of step 2: (GlcNAc)4 (Man)3 (Asn)1 <=> Core fucose. GDP-L-fucose + G00015 <=> GDP + Core fucose (R05988, EC 2.4.1.68). Catalysed by glycoprotein 6-alpha-L-fucosyltransferase: FucT6 (123745403), 123755284.
(8) Core fucose <=> (Gal)2 (GlcNAc)4 (LFuc)1 (Man)3 (Asn)1. Reaction R05989. No gene is listed for this step.
(9) (Gal)2 (GlcNAc)4 (LFuc)1 (Man)3 (Asn)1 <=> DS 3. Reaction R05990. No gene is listed for this step.

## Reaction sequence 75 (genes listed for only part of it)
(1) L-Tyrosine <=> 3-(4-Hydroxyphenyl)pyruvate. L-Tyrosine + 2-Oxoglutarate <=> 3-(4-Hydroxyphenyl)pyruvate + L-Glutamate (R00734, EC 2.6.1.1, 2.6.1.5). Catalysed by tyrosine aminotransferase: 123745669; aspartate aminotransferase, cytoplasmic: Got1 (123745787); aspartate aminotransferase, mitochondrial: Got2 (123757910).
(2) 3-(4-Hydroxyphenyl)pyruvate <=> Homogentisate. Reaction R02521. No gene is listed for this step.
(3) Homogentisate <=> 4-Maleylacetoacetate. Homogentisate + Oxygen <=> 4-Maleylacetoacetate (R02519, EC 1.13.11.5). Catalysed by homogentisate 1,2-dioxygenase: hgo (123752181).
(4) 4-Maleylacetoacetate <=> 4-Fumarylacetoacetate (R03181, EC 5.2.1.2). Catalysed by maleylacetoacetate isomerase: 123746718.
(5) 4-Fumarylacetoacetate <=> Acetoacetate + Fumarate. Acetoacetate + Fumarate <=> 4-Fumarylacetoacetate + H2O (R01364, EC 3.7.1.2). Catalysed by fumarylacetoacetase: Faa (123767708).

## Reaction sequence 76
(1) Octanoyl-[acp] <=> [Lipoyl-carrier protein E2]-N6-octanoyl-L-lysine. Octanoyl-[acp] + Lipoyl-carrier protein E2 <=> [Lipoyl-carrier protein E2]-N6-octanoyl-L-lysine + Acyl-carrier protein (R12427, EC 2.3.1.181). Catalysed by lipoyltransferase 1: Lipt1.
(2) [Lipoyl-carrier protein E2]-N6-octanoyl-L-lysine <=> Enzyme N6-(dihydrolipoyl)lysine. [Lipoyl-carrier protein E2]-N6-octanoyl-L-lysine + [Fe-S] cluster scaffold protein carrying a [4Fe-4S]2+ cluster + 2 S-Adenosyl-L-methionine + 2 Reduced [2Fe-2S] ferredoxin + 8 H+ <=> Enzyme N6-(dihydrolipoyl)lysine + [Fe-S] cluster scaffold protein + 2 Hydrogen sulfide + 4 Fe2+ + 2 L-Methionine + 2 5'-Deoxyadenosine + 2 Oxidized [2Fe-2S] ferredoxin (R12423, EC 2.8.1.8). Catalysed by lipoyl synthase: Las.
(3) From the substrate of step 1: Octanoyl-[acp] <=> [Glycine cleavage system H]-N6-octanoyl-L-lysine. Reaction R12428 (Lipt2), as in step 1 of reaction sequence 52.
(4) [Glycine cleavage system H]-N6-octanoyl-L-lysine <=> Dihydrolipoylprotein. Reaction R12424 (Las), as in step 2 of reaction sequence 52.

## Reaction sequence 77 (genes listed for only part of it)
(1) GTP <=> (8S)-3',8-Cyclo-7,8-dihydroguanosine 5'-triphosphate. GTP + S-Adenosyl-L-methionine + Reduced acceptor <=> (8S)-3',8-Cyclo-7,8-dihydroguanosine 5'-triphosphate + 5'-Deoxyadenosine + L-Methionine + Acceptor (R09394, EC 4.1.99.22). Catalysed by GTP 3',8-cyclase / cyclic pyranopterin monophosphate synthase: Mocs1 (123760063).
(2) (8S)-3',8-Cyclo-7,8-dihydroguanosine 5'-triphosphate <=> Precursor Z. (8S)-3',8-Cyclo-7,8-dihydroguanosine 5'-triphosphate + H2O <=> Precursor Z + Diphosphate (R11372, EC 4.6.1.17). Catalysed by GTP 3',8-cyclase / cyclic pyranopterin monophosphate synthase: Mocs1.
(3) Precursor Z <=> Molybdopterin. Reaction R09395. No gene is listed for this step.
(4) Molybdopterin <=> Adenylated molybdopterin. ATP + Molybdopterin <=> Diphosphate + Adenylated molybdopterin (R09726, EC 2.7.7.75). Catalysed by gephyrin: cin (123763206).
(5) Adenylated molybdopterin <=> Molybdoenzyme molybdenum cofactor. Adenylated molybdopterin + Molybdate <=> Molybdoenzyme molybdenum cofactor + AMP + H2O (R09735, EC 2.10.1.1). Catalysed by gephyrin: cin.

## Reaction sequence 78 (genes listed for only part of it)
(1) GMP <=> Guanosine. GMP + H2O <=> Guanosine + Orthophosphate (R01227, EC 3.1.3.5). Catalysed by 5'-nucleotidase: 123745619, 138356256.
(2) Guanosine <=> Guanine. Guanosine + Orthophosphate <=> Guanine + alpha-D-Ribose 1-phosphate (R02147, EC 2.4.2.1). Catalysed by purine-nucleoside phosphorylase: 123771018.
(3) Guanine <=> Xanthine. Reaction R01676. No gene is listed for this step.
(4) Xanthine <=> Urate. Reaction R02103 (123760653, 123761435, 123764494, 123769025), as in step 7 of reaction sequence 7. Alternatively: Reaction R02107 (123760653, 123761435, 123764494, 123769025), as in step 7 of reaction sequence 7.

## Reaction sequence 79 (genes listed for only part of it)
(1) 1D-myo-Inositol 1,3,4,5-tetrakisphosphate <=> 1D-myo-Inositol 1,3,4-trisphosphate. 1D-myo-Inositol 1,3,4,5-tetrakisphosphate + H2O <=> 1D-myo-Inositol 1,3,4-trisphosphate + Orthophosphate (R03430, EC 3.1.3.56). Catalysed by inositol polyphosphate 5-phosphatase INPP5A: 5PtaseI (123763613); inositol polyphosphate 5-phosphatase INPP5J/K: 123762035.
(2) 1D-myo-Inositol 1,3,4-trisphosphate <=> D-myo-Inositol 3,4-bisphosphate. 1D-myo-Inositol 1,3,4-trisphosphate + H2O <=> D-myo-Inositol 3,4-bisphosphate + Orthophosphate (R03427, EC 3.1.3.57). Catalysed by inositol polyphosphate 1-phosphatase: Ipp (123763711).
(3) D-myo-Inositol 3,4-bisphosphate <=> 1D-myo-Inositol 3-phosphate. Reaction R04372. No gene is listed for this step.
(4) 1D-myo-Inositol 3-phosphate <=> myo-Inositol. 1D-myo-Inositol 3-phosphate + H2O <=> myo-Inositol + Orthophosphate (R01187, EC 3.1.3.25). Catalysed by myo-inositol-1(or 4)-monophosphatase: 138370587.

## Reaction sequence 80 (genes listed for only part of it)
(1) L-Tyrosine <=> 3,4-Dihydroxy-L-phenylalanine. Tetrahydrobiopterin + L-Tyrosine + Oxygen <=> 3,4-Dihydroxy-L-phenylalanine + Dihydrobiopterin + H2O (R01815, EC 1.14.16.2). Catalysed by tyrosine 3-monooxygenase: ple (123762215).
(2) 3,4-Dihydroxy-L-phenylalanine <=> Dopamine. 3,4-Dihydroxy-L-phenylalanine <=> Dopamine + CO2 (R02080, EC 4.1.1.28). Catalysed by aromatic-L-amino-acid/L-tryptophan decarboxylase: Ddc (123758603).
(3) Dopamine <=> L-Noradrenaline. Dopamine + 2 Ascorbate + Oxygen <=> L-Noradrenaline + 2 Monodehydroascorbate + H2O (R02535, EC 1.14.17.1). Catalysed by dopamine beta-monooxygenase: Tbh (123774002).
(4) L-Noradrenaline <=> L-Adrenaline. Reaction R02533. No gene is listed for this step.

## Reaction sequence 81 (genes listed for only part of it)
(1) Dermatan sulfate <=> (GalNAc)2 (GlcA)1 (LIdoA)1 (S)3. Reaction R07820. No gene is listed for this step.
(2) (GalNAc)2 (GlcA)1 (LIdoA)1 (S)3 <=> (GalNAc)2 (GlcA)1 (LIdoA)1 (S)2. G13041 + H2O <=> G13042 + Sulfate (R07821, EC 3.1.6.13). Catalysed by iduronate 2-sulfatase: Ids.
(3) (GalNAc)2 (GlcA)1 (LIdoA)1 (S)2 <=> (GalNAc)2 (GlcA)1 (S)2. G13042 + H2O <=> G12336 + L-Iduronic acid (R07822, EC 3.2.1.76). Catalysed by L-iduronidase: 123750857.
(4) (GalNAc)2 (GlcA)1 (S)2 <=> (GalNAc)2 (GlcA)1 (S)1. Reaction R07823. No gene is listed for this step.
(5) (GalNAc)2 (GlcA)1 (S)1 <=> DWA-2. G13043 + H2O <=> DWA-2 + N-Acetylgalactosamine (R07824, EC 3.2.1.35). Catalysed by hyaluronoglucosaminidase: 123775274.

## Reaction sequence 82 (genes listed for only part of it)
(1) Pregnenolone <=> 17alpha-Hydroxypregnenolone. Reaction R03783. No gene is listed for this step.
(2) 17alpha-Hydroxypregnenolone <=> Dehydroepiandrosterone. Reaction R08517. No gene is listed for this step.
(3) Dehydroepiandrosterone <=> Androstenedione. Dehydroepiandrosterone + NAD+ <=> Androstenedione + NADH + H+ (R01837, EC 1.1.1.145, 5.3.3.1). Catalysed by 3beta-hydroxy-Delta5-steroid dehydrogenase / steroid Delta-isomerase: 123764960.
(4) Androstenedione <=> Testosterone. Testosterone + NAD+ <=> Androstenedione + NADH + H+ (R01836, EC 1.1.1.239). Catalysed by 17beta-estradiol 17-dehydrogenase / 3alpha(17beta)-hydroxysteroid dehydrogenase (NAD+) / 3-oxoacyl-[acyl-carrier protein] reductase alpha subunit: 123767634, 123767635, 123767638, 123768387.
(5) Testosterone <=> Dihydrotestosterone. Dihydrotestosterone + NADP+ <=> Testosterone + NADPH + H+ (R02497, EC 1.3.1.22). Catalysed by 3-oxo-5-alpha-steroid 4-dehydrogenase 1: 123769258; 3-oxo-5-alpha-steroid 4-dehydrogenase 3 / polyprenol reductase: 123747043.

## Reaction sequence 83 (genes listed for only part of it)
(1) L-Tryptophan <=> 5-Hydroxy-L-tryptophan. Tetrahydrobiopterin + L-Tryptophan + Oxygen <=> 5-Hydroxy-L-tryptophan + Dihydrobiopterin + H2O (R01814, EC 1.14.16.4). Catalysed by tryptophan 5-monooxygenase: Trhn (123762829).
(2) 5-Hydroxy-L-tryptophan <=> Serotonin. 5-Hydroxy-L-tryptophan <=> Serotonin + CO2 (R02701, EC 4.1.1.28). Catalysed by aromatic-L-amino-acid/L-tryptophan decarboxylase: Ddc.
(3) Serotonin <=> N-Acetylserotonin. Reaction R02911. No gene is listed for this step.
(4) N-Acetylserotonin <=> Melatonin. Reaction R03130. No gene is listed for this step.

## Reaction sequence 84 (genes listed for only part of it)
(1) Cholic acid <=> Choloyl-CoA. Reaction R02794. No gene is listed for this step.
(2) Choloyl-CoA <=> Taurocholate. Choloyl-CoA + Taurine <=> CoA + Taurocholate (R03720, EC 2.3.1.65). Catalysed by bile acid-CoA:amino acid N-acyltransferase: 123754342.
(3) From the product of step 1: Choloyl-CoA <=> Glycocholate. Choloyl-CoA + Glycine <=> CoA + Glycocholate (R03718, EC 2.3.1.65). Catalysed by bile acid-CoA:amino acid N-acyltransferase: 123754342.

## Reaction sequence 85 (genes listed for only part of it)
(1) Choline <=> Choline phosphate. ATP + Choline <=> ADP + Choline phosphate (R01021, EC 2.7.1.32). Catalysed by choline/ethanolamine kinase: 123768973.
(2) Choline phosphate <=> CDP-choline. CTP + Choline phosphate <=> Diphosphate + CDP-choline (R01890, EC 2.7.7.15). Catalysed by choline-phosphate cytidylyltransferase: 123767758.
(3) CDP-choline <=> Phosphatidylcholine. Reaction R01321. No gene is listed for this step.

## Reaction sequence 86 (genes listed for only part of it)
(1) Phosphatidate <=> CDP-diacylglycerol. CTP + Phosphatidate <=> Diphosphate + CDP-diacylglycerol (R01799, EC 2.7.7.41). Catalysed by phosphatidate cytidylyltransferase: Cds (123754257).
(2) CDP-diacylglycerol <=> Phosphatidylserine. Reaction R01800. No gene is listed for this step.
(3) Phosphatidylserine <=> Phosphatidylethanolamine. Phosphatidylserine <=> Phosphatidylethanolamine + CO2 (R02055, EC 4.1.1.65). Catalysed by phosphatidylserine decarboxylase: Pisd (123773483).

## Reaction sequence 87
(1) Starch <=> D-Glucose 1-phosphate. Starch + Orthophosphate <=> Amylose + D-Glucose 1-phosphate (R02111, EC 2.4.1.1). Catalysed by glycogen phosphorylase: Glyp (123763701).

This pathway is Metabolic pathways - Procambarus clarkii (red swamp crayfish).
KEGG pathway pcla01100
